One subsystem of AGORA2 Helicobacter pylori Shi112, a genome-scale metabolic model of Helicobacter pylori Shi112, version 2.01: 6 reactions and 7 genes.
Reactions are grouped by the subsystem they have in other AGORA2 strains.

- L-arabinose ⇌ L-Ribulose in the cytoplasm. L-arabinose isomerase (EC 5.3.1.4), encoded by HPSH112_RS00230.
- 2-Dehydro-3-deoxy-D-gluconate + ATP → 2-Dehydro-3-deoxy-D-gluconate 6-phosphate + ADP + H+ in the cytoplasm. 2-dehydro-3-deoxygluconokinase (EC 2.7.1.178, 2.7.1.45), encoded by HPSH112_RS02705.
- D-ribose ⇌ D-ribulose in the cytoplasm. D ribose aldose ketose isomerase, encoded by HPSH112_RS06345.
- gamma-D-Galactonolactone + H2O ⇌ D-Galactonate + H+ in the cytoplasm. D-Galactono-1,4-lactone hydroxyacylhydrolase, encoded by WP_000173943.1.
- L-Ribulose 5-phosphate ⇌ L-Xylulose 5-phosphate in the cytoplasm. L-ribulose-5-phosphate 3-epimerase, encoded by 1163740.3.1595_38.peg.
- aldehydo-D-xylose ⇌ D-xylulose in the cytoplasm. xylose isomerase (EC 5.3.1.5), encoded by WP_000957578.1 or HPSH112_RS05720.

Subsystem: Pentose and glucuronate interconversions